Generated by homology with MetaCyc database (JunGeng/Microbiota-D3): incomplete reductive TCA cycle
Organism: an organism or community that the file does not name
3 reactions and 4 genes.

1. fumarase;fumarate hydratase;fumarase C;fumarase A;fumarase B (FUMHYDR-RXN), EC 4.2.1.2
   (S)-malate ⇌ fumarate + H2O  (system)
   Genes: WP_004847220.1
   Rhea 12463; KEGG R01082

2. pyruvate synthase;pyruvate:ferredoxin oxidoreductase;pyruvate ferredoxin oxidoreductase;pyruvate-ferredoxin oxidoreductase (PYRUFLAVREDUCT-RXN), EC 1.2.7.1
   coenzyme A + 2 Oxidized-ferredoxins + pyruvate ⇌ acetyl-CoA + CO2 + H+ + 2 Reduced-ferredoxins  (system)
   Genes: WP_004845873.1
   Rhea 12768; KEGG R01196

3. pyruvate carboxylase (PYRUVATE-CARBOXYLASE-RXN), EC 6.4.1.1
   ATP + hydrogencarbonate + pyruvate → ADP + oxaloacetate + H+ + phosphate  (system)
   Genes: WP_004845028.1 or WP_004845949.1
   Rhea 20845; KEGG R00344

Genes: WP_004847220.1, WP_004845873.1, WP_004845028.1, WP_004845949.1